Degradation of aromatic compounds - Alicyclobacillus dauci
KEGG pathway adau01220
Organism: Alicyclobacillus dauci (Prokaryotes > Bacteria > Bacilli > Alicyclobacillus)
Derived from the reference map by orthology, which does not show that the pathway is active here.
Class: Pathway map

Catechol meta-cleavage, catechol => acetyl-CoA / 4-methylcatechol => propanoyl-CoA (module M00569, partly present)
1) Catechol => 2-Hydroxymuconate semialdehyde. Reaction R00816. No gene is listed for this step.
2) 2-Hydroxymuconate semialdehyde => 2-Hydroxymuconate. 2-Hydroxymuconate semialdehyde + NAD+ + H2O <=> 2-Hydroxymuconate + NADH + H+ (R02762, EC 1.2.1.85). Catalysed by aminomuconate-semialdehyde/2-hydroxymuconate-6-semialdehyde dehydrogenase: NZD86_06120.
3) 2-Hydroxymuconate <=> gamma-Oxalocrotonate (R03966, EC 5.3.2.6). Catalysed by 4-oxalocrotonate tautomerase: NZD86_00690, NZD86_06145.
4) gamma-Oxalocrotonate => 2-Hydroxy-2,4-pentadienoate. gamma-Oxalocrotonate <=> 2-Hydroxy-2,4-pentadienoate + CO2 (R02602, EC 4.1.1.77). Catalysed by 2-oxo-3-hexenedioate decarboxylase: NZD86_00710, NZD86_06140.
5) 2-Hydroxy-2,4-pentadienoate => 4-Hydroxy-2-oxopentanoate. 2-Hydroxy-2,4-pentadienoate + H2O <=> 4-Hydroxy-2-oxopentanoate (R02601, EC 4.2.1.80). Catalysed by 2-keto-4-pentenoate hydratase: NZD86_00695, NZD86_06125.
6) 4-Hydroxy-2-oxopentanoate => Pyruvate + Acetaldehyde. Acetaldehyde + Pyruvate <=> 4-Hydroxy-2-oxopentanoate (R00750, EC 4.1.3.39). Catalysed by 4-hydroxy-2-oxovalerate/4-hydroxy-2-oxohexanoate aldolase: dmpG (NZD86_00705), dmpG (NZD86_06135).
7) Acetaldehyde => Acetyl-CoA. Acetaldehyde + CoA + NAD+ <=> Acetyl-CoA + NADH + H+ (R00228, EC 1.2.1.10). Catalysed by acetaldehyde dehydrogenase: NZD86_00700, NZD86_06130.
8) New starting compound: 4-Methylcatechol => 2-Hydroxy-5-methyl-cis,cis-muconic semialdehyde. Reaction R05295. No gene is listed for this step.
9) 2-Hydroxy-5-methyl-cis,cis-muconic semialdehyde => 2-Hydroxy-5-methyl-cis,cis-muconate. 2-Hydroxy-5-methyl-cis,cis-muconic semialdehyde + NAD+ + H2O <=> 2-Hydroxy-5-methyl-cis,cis-muconate + NADH + H+ (R05353, EC 1.2.1.85). Catalysed by aminomuconate-semialdehyde/2-hydroxymuconate-6-semialdehyde dehydrogenase: NZD86_06120.
10) 2-Hydroxy-5-methyl-cis,cis-muconate <=> 2-Oxo-5-methyl-cis-muconate (R05389, EC 5.3.2.6). Catalysed by 4-oxalocrotonate tautomerase: NZD86_00690, NZD86_06145.
11) 2-Oxo-5-methyl-cis-muconate => 2-Hydroxy-cis-hex-2,4-dienoate. 2-Oxo-5-methyl-cis-muconate <=> 2-Hydroxy-cis-hex-2,4-dienoate + CO2 (R05374, EC 4.1.1.77). Catalysed by 2-oxo-3-hexenedioate decarboxylase: NZD86_00710, NZD86_06140.
12) 2-Hydroxy-cis-hex-2,4-dienoate => 4-Hydroxy-2-oxohexanoic acid. Reaction R05864. No gene is listed for this step.
13) 4-Hydroxy-2-oxohexanoic acid => Pyruvate + Propanal. Propanal + Pyruvate <=> 4-Hydroxy-2-oxohexanoic acid (R05298, EC 4.1.3.43). Catalysed by 4-hydroxy-2-oxovalerate/4-hydroxy-2-oxohexanoate aldolase: dmpG.
14) Propanal => Propanoyl-CoA. Reaction R09097. No gene is listed for this step.

Further reactions
- 4-Methylbenzyl alcohol => p-Tolualdehyde. 4-Methylbenzyl alcohol + NAD+ <=> p-Tolualdehyde + NADH + H+ (R05282, EC 1.1.1.90). Catalysed by aryl-alcohol dehydrogenase: NZD86_03195.
- 2-Methylbenzyl alcohol => 2-Methylbenzaldehyde. 2-Methylbenzyl alcohol + NAD+ <=> 2-Methylbenzaldehyde + NADH + H+ (R05348, EC 1.1.1.90). Catalysed by aryl-alcohol dehydrogenase: NZD86_03195.
- 3-Methylbenzyl alcohol => 3-Methylbenzaldehyde. 3-Methylbenzyl alcohol + NAD+ <=> 3-Methylbenzaldehyde + NADH + H+ (R05347, EC 1.1.1.90). Catalysed by aryl-alcohol dehydrogenase: NZD86_03195.
- 3,4-Dihydroxyphenylacetate => 2-Hydroxy-5-carboxymethylmuconate semialdehyde. 3,4-Dihydroxyphenylacetate + Oxygen <=> 2-Hydroxy-5-carboxymethylmuconate semialdehyde (R03303, EC 1.13.11.15). Catalysed by 3,4-dihydroxyphenylacetate 2,3-dioxygenase: NZD86_06115.
- p-Cumate => cis-2,3-Dihydroxy-2,3-dihydro-p-cumate. p-Cumate + Oxygen + NADH + H+ <=> cis-2,3-Dihydroxy-2,3-dihydro-p-cumate + NAD+ (R05247, EC 1.14.12.25). Catalysed by p-cumate 2,3-dioxygenase subunit alpha: NZD86_05725; p-cumate 2,3-dioxygenase subunit beta: NZD86_05730.
- 2,3-Dihydroxy-p-cumate => 2-Hydroxy-3-carboxy-6-oxo-7-methylocta-2,4-dienoate. 2,3-Dihydroxy-p-cumate + Oxygen <=> 2-Hydroxy-3-carboxy-6-oxo-7-methylocta-2,4-dienoate (R05248, EC 1.13.11.-). Catalysed by 2,3-dihydroxy-p-cumate/2,3-dihydroxybenzoate 3,4-dioxygenase: NZD86_05715.
- Carbazole => 2'-Aminobiphenyl-2,3-diol. Carbazole + Oxygen + NADH + H+ <=> 2'-Aminobiphenyl-2,3-diol + NAD+ (R05414, EC 1.14.12.22). Catalysed by carbazole 1,9a-dioxygenase ferredoxin component: NZD86_16295.
- Carbazole => 2'-Aminobiphenyl-2,3-diol. Carbazole + NADPH + H+ + Oxygen <=> 2'-Aminobiphenyl-2,3-diol + NADP+ (R09512, EC 1.14.12.22). Catalysed by carbazole 1,9a-dioxygenase ferredoxin component: NZD86_16295.
- Benzyl alcohol => Benzaldehyde. Benzyl alcohol + NAD+ <=> Benzaldehyde + NADH + H+ (R01763, EC 1.1.1.90). Catalysed by aryl-alcohol dehydrogenase: NZD86_03195.
- 2-Hydroxycyclohexane-1-carbonyl-CoA => 2-Oxocyclohexane-1-carbonyl-CoA. 2-Hydroxycyclohexane-1-carbonyl-CoA + NAD+ <=> 2-Oxocyclohexane-1-carbonyl-CoA + NADH + H+ (R05582, EC 1.1.1.-). Catalysed by 2-hydroxycyclohexanecarboxyl-CoA dehydrogenase: NZD86_19030.
- Phthalate => cis-4,5-Dihydroxycyclohexa-1(6),2-diene-1,2-dicarboxylate. Phthalate + Oxygen + NADH + H+ <=> cis-4,5-Dihydroxycyclohexa-1(6),2-diene-1,2-dicarboxylate + NAD+ (R03630, EC 1.14.12.7). Catalysed by phthalate 4,5-dioxygenase: NZD86_13330, NZD86_15185, NZD86_15565, NZD86_15580.
- 2-Carboxy-2,5-dihydro-5-oxofuran-2-acetate => 2-Oxo-2,3-dihydrofuran-5-acetate. 2-Carboxy-2,5-dihydro-5-oxofuran-2-acetate <=> 2-Oxo-2,3-dihydrofuran-5-acetate + CO2 (R03470, EC 4.1.1.44). Catalysed by 4-carboxymuconolactone decarboxylase: NZD86_02690, NZD86_02710.
- 4-Hydroxybenzoate => 3,4-Dihydroxybenzoate. 4-Hydroxybenzoate + Oxygen + NADPH + H+ <=> 3,4-Dihydroxybenzoate + NADP+ + H2O (R01298, EC 1.14.13.2). Catalysed by p-hydroxybenzoate 3-monooxygenase: pobA (NZD86_06100).
- Phenol => 4-Hydroxybenzoate. 4-Hydroxybenzoate <=> Phenol + CO2 (R01238, EC 4.1.1.61). Catalysed by vanillate/4-hydroxybenzoate decarboxylase subunit C: NZD86_00425; flavin prenyltransferase: NZD86_00420, NZD86_05805, NZD86_15415; vanillate/4-hydroxybenzoate decarboxylase subunit D: NZD86_00430.
- 1-Hydroxymethylnaphthalene => 1-Naphthaldehyde. 1-Hydroxymethylnaphthalene + NAD+ <=> 1-Naphthaldehyde + NADH + H+ (R06917, EC 1.1.1.1). Catalysed by alcohol dehydrogenase: NZD86_19015; S-(hydroxymethyl)glutathione dehydrogenase / alcohol dehydrogenase: NZD86_15060, NZD86_23465.
- (2-Naphthyl)methanol => 2-Naphthaldehyde. (2-Naphthyl)methanol + NAD+ <=> 2-Naphthaldehyde + NADH + H+ (R06927, EC 1.1.1.1). Catalysed by alcohol dehydrogenase: NZD86_19015; S-(hydroxymethyl)glutathione dehydrogenase / alcohol dehydrogenase: NZD86_15060, NZD86_23465.
